Reactions with no subsystem in Erwinia billingiae (strain Eb661) (part 4 of 6)
Subsystem of Path2Models BMID000000141776, a genome-scale metabolic model of Erwinia billingiae (strain Eb661). It holds 906 reactions and 709 genes.

457. MNXR23934_i, EC 1.3.1.9
   H(+) + NADH(2-) + a trans-octadec-2-enoyl-[acp] ⇌ a stearoyl-[acp] + NAD(+)  (intracellular)

458. RXN66-479
   phytenal: C20H38O + NAD(+) + H2O ⇌ phytenate: C20H37O2 + NADH(2-) + 2 H(+)  (intracellular)
   Genes: MetaCyc_GHYX_2903_MONOMER

459. MNXR62414_i, EC 1.2.1.3
   2 H(+) + NADH(2-) + (2-trans-6-trans)-farnesoate ⇌ (2E,6E)-farnesal + H2O + NAD(+)  (intracellular)
   Genes: MetaCyc_GHYX_2318_MONOMER

460. MNXR64144_i, EC 1.2.1.-
   H2O + fatty aldehyde + NAD(+) ⇌ 2 H(+) + NADH(2-) + a 2,3,4-saturated fatty acid  (intracellular)
   Genes: MetaCyc_GHYX_2318_MONOMER

461. MNXR61858_i, EC 6.2.1.3
   diphosphate(3-) + AMP + a 2,3,4-saturated fatty acyl CoA ⇌ CoA + ATP + a 2,3,4-saturated fatty acid  (intracellular)
   Genes: MetaCyc_GHYX_2508_MONOMER or MetaCyc_GHYX_3806_MONOMER

462. MNXR64197_i, EC 3.1.2.2
   H2O + a 2,3,4-saturated fatty acyl CoA ⇌ H(+) + CoA + a 2,3,4-saturated fatty acid  (intracellular)

463. MNXR24001_i, EC 1.2.1.3
   H2O + NAD(+) + 3-dimethylsulfoniopropionaldehyde ⇌ 2 H(+) + NADH(2-) + S,S-dimethyl-beta-propiothetin  (intracellular)
   Genes: MetaCyc_GHYX_2318_MONOMER or MetaCyc_GHYX_2903_MONOMER

464. MNXR22555_i, EC 1.2.1.3
   H2O + D-glyceraldehyde 3-phosphate + NAD(+) ⇌ 2 H(+) + NADH(2-) + 3-phospho-D-glycerate  (intracellular)
   Genes: MetaCyc_GHYX_2318_MONOMER or MetaCyc_GHYX_2903_MONOMER

465. MNXR61443_i, EC 1.1.1.178
   H(+) + NADH(2-) + 2-methylacetoacetyl-CoA(4-) ⇌ 2-methyl-3-hydroxybutyryl-CoA + NAD(+)  (intracellular)

466. MNXR64201_i, EC 4.2.1.17
   H2O + 2-methylbut-2-enoyl-CoA ⇌ 2-methyl-3-hydroxybutyryl-CoA  (intracellular)
   Genes: MetaCyc_GHYX_2414_MONOMER

467. MNXR62675_i, EC 1.2.1.-
   H(+) + NADH(2-) + propanoyl-CoA ⇌ CoA + NAD(+) + propanal  (intracellular)

468. MNXR5375_i, EC 1.1.1.9
   H(+) + NADH(2-) + D-xylulose ⇌ xylitol + NAD(+)  (intracellular)
   Genes: MetaCyc_GHYX_1905_MONOMER

469. MNXR22320_i, EC 1.1.1.35
   H(+) + NADH(2-) + 3,24-dioxocholest-4-en-26-oyl-CoA ⇌ NAD(+) + 24-hydroxy-3-oxocholest-4-en-26-oyl-CoA  (intracellular)
   Genes: MetaCyc_GHYX_3207_MONOMER

470. MNXR22324_i, EC 1.1.1.35
   H(+) + NADH(2-) + 3,22-dioxochol-4-en-24-oyl-CoA ⇌ NAD(+) + 22-hydroxy-3-oxochol-4-en-24-oyl-CoA  (intracellular)
   Genes: MetaCyc_GHYX_3207_MONOMER

471. MNXR62429_i, EC 1.1.1.35
   H(+) + NADH(2-) + acetoacetyl-CoA ⇌ (S)-3-hydroxybutanoyl-CoA(4-) + NAD(+)  (intracellular)
   Genes: MetaCyc_GHYX_3207_MONOMER

472. MNXR22345_i, EC 1.1.1.35
   H(+) + NADH(2-) + 3-[(3aS,4S,5R,7aS)-5-hydroxy-7a-methyl-1-oxo-octahydro-1H-inden-4-yl]-3-oxopropanoyl-CoA ⇌ NAD(+) + 3-[(3aS,4S,5R,7aS)-5-hydroxy-7a-methyl-1-oxo-octahydro-1H-inden-4-yl]-3-hydroxypropanoyl-CoA  (intracellular)
   Genes: MetaCyc_GHYX_3207_MONOMER

473. MNXR22344_i, EC 4.2.1.-
   H2O + (2E)-3-[(3aS,4S,5R,7aS)-5-hydroxy-7a-methyl-1-oxo-octahydro-1H-inden-4-yl]prop-2-enoyl-CoA ⇌ 3-[(3aS,4S,5R,7aS)-5-hydroxy-7a-methyl-1-oxo-octahydro-1H-inden-4-yl]-3-hydroxypropanoyl-CoA  (intracellular)

474. MNXR21331_i, EC 1.1.1.35
   H(+) + NADH(2-) + 4-hydroxybenzoyl-acetyl-CoA ⇌ 3-(4-hydroxyphenyl)-3-hydroxy-propionyl-CoA + NAD(+)  (intracellular)
   Genes: MetaCyc_GHYX_3207_MONOMER

475. MNXR21330_i, EC 4.2.1.17
   H2O + 4-coumaroyl-CoA ⇌ 3-(4-hydroxyphenyl)-3-hydroxy-propionyl-CoA  (intracellular)
   Genes: MetaCyc_GHYX_2414_MONOMER

476. MNXR62629_i, EC 1.1.1.35
   H(+) + NADH(2-) + 3-oxohexanoyl-CoA ⇌ (S)-3-hydroxyhexanoyl-CoA + NAD(+)  (intracellular)
   Genes: MetaCyc_GHYX_3207_MONOMER

477. MNXR62610_i, EC 1.1.1.35
   H(+) + NADH(2-) + 3-oxodecanoyl-CoA ⇌ (S)-3-hydroxydecanoyl-CoA + NAD(+)  (intracellular)
   Genes: MetaCyc_GHYX_3207_MONOMER

478. Dihydrolipoamide:NAD+ oxidoreductase (MNXR55548_i), EC 1.8.1.4
   H(+) + NADH(2-) + lipoamide ⇌ (R)-dihydrolipoamide + NAD(+)  (intracellular)
   Genes: MetaCyc_GHYX_786_MONOMER

479. MNXR22918_i, EC 1.8.1.4
   H(+) + NADH(2-) + an [apo BCAA dehydrogenase E2 protein] N6-lipoyl-L-lysine ⇌ an [apo BCAA dehydrogenase E2 protein] N6-dihydrolipoyl-L-lysine + NAD(+)  (intracellular)
   Genes: MetaCyc_GHYX_786_MONOMER

480. MNXR24110_i, EC 1.8.1.4
   H(+) + NADH(2-) + a [pyruvate dehydrogenase E2 protein] N6-lipoyl-L-lysine ⇌ a [pyruvate dehydrogenase E2 protein] N6-dihydrolipoyl-L-lysine + NAD(+)  (intracellular)
   Genes: MetaCyc_GHYX_1534_MONOMER or MetaCyc_GHYX_786_MONOMER

481. MNXR24111_i, EC 2.3.1.12
   CoA + a [pyruvate dehydrogenase E2 protein] N6-S-acetyldihydrolipoyl-L-lysine ⇌ a [pyruvate dehydrogenase E2 protein] N6-dihydrolipoyl-L-lysine + acetyl-CoA(4-)  (intracellular)
   Genes: MetaCyc_GHYX_1534_MONOMER

482. MNXR63950_i, EC 2.3.1.16, 2.3.1.n11
   CoA + 3-oxo-5,6-dehydrosuberyl-CoA ⇌ acetyl-CoA(4-) + 2,3-dehydroadipyl-CoA  (intracellular)
   Genes: MetaCyc_GHYX_259_MONOMER

483. MNXR63951_i, EC 4.2.1.17
   H2O + 2,3-dehydroadipyl-CoA ⇌ 3-hydroxyadipyl-CoA  (intracellular)
   Genes: MetaCyc_GHYX_2414_MONOMER

484. MNXR63213_i, EC 2.3.1.174
   CoA + 3-oxoadipyl-CoA(5-) ⇌ acetyl-CoA(4-) + succinyl-CoA  (intracellular)
   Genes: MetaCyc_GHYX_3208_MONOMER

485. MNXR64196_i, EC 2.3.1.117
   H2O + (S)-2,3,4,5-tetrahydrodipicolinate(2-) + succinyl-CoA ⇌ CoA + L-2-succinylamino-6-oxoheptanedioate(3-)  (intracellular)
   Genes: MetaCyc_GHYX_843_MONOMER

486. MNXR61879_i, EC 2.3.1.109
   H(+) + CoA + N(2)-(3-carboxylatopropionyl)-L-arginine(1-) ⇌ L-argininium(1+) + succinyl-CoA  (intracellular)
   Genes: MetaCyc_GHYX_1918_MONOMER

487. MNXR63343_i, EC 2.3.1.109
   H(+) + N(2)-succinyl-L-ornithinate(1-) + CoA ⇌ L-ornithinium(1+) + succinyl-CoA  (intracellular)
   Genes: MetaCyc_GHYX_1918_MONOMER

488. MNXR61980_i, EC 2.3.1.46
   CoA + O-succinyl-L-homoserinate(1-) ⇌ L-homoserine zwitterion + succinyl-CoA  (intracellular)
   Genes: MetaCyc_GHYX_309_MONOMER

489. MNXR61836_i, EC 2.3.1.37
   H(+) + glycine + succinyl-CoA ⇌ CoA + CO(2) + 5-aminolevulinate  (intracellular)
   Genes: MetaCyc_GHYX_83_MONOMER

490. 2-oxoglutarate:oxygen oxidoreductase (decarboxylating, ethylene-forming) (MNXR9562_i), EC 1.13.12.19
   2 H(+) + 2-oxoglutarate + dioxygen ⇌ 3 CO(2) + H2O + ethene  (intracellular)

491. MNXR9564_i, EC 1.14.11.34
   H(+) + N(omega)-hydroxyarginine + CO(2) + succinate(2-) ⇌ 2-oxoglutarate + dioxygen + L-argininium(1+)  (intracellular)

492. MNXR61625_i
   CoA + 2-oxoglutarate + NAD(+) ⇌ NADH(2-) + CO(2) + succinyl-CoA  (intracellular)
   Genes: MetaCyc_GHYX_1351_MONOMER

493. MNXR64187_i, EC 6.2.1.5
   ADP + phosphate + succinyl-CoA ⇌ CoA + succinate(2-) + ATP  (intracellular)
   Genes: MetaCyc_GHYX_1352_MONOMER or MetaCyc_GHYX_1353_MONOMER

494. R02508 (MNXR15065_i), EC 2.5.1.48
   H(+) + succinate(2-) + cystathionine ⇌ L-cysteine zwitterion + O-succinyl-L-homoserinate(1-)  (intracellular)
   Genes: metB or EBC_RS19165

495. O3-acetyl-L-serine:thiosulfate 2-amino-2-carboxyethyltransferase (reducing, L-cysteine-forming) (MNXR15807_i), EC 2.5.1.47, 2.5.1.49, 4.2.99.8
   H(+) + thioredoxin + trioxidosulfanidosulfate(1-) + O-acetyl-L-serine zwitterion ⇌ thioredoxin disulfide + acetate + L-cysteine zwitterion + HSO(3)(-)  (intracellular)
   Genes: EBC_RS06775 or cysK or cysM

496. citrate oxaloacetate-lyase (forming acetate from the pro-S carboxymethyl group of citrate) (MNXR1171_i), EC 4.1.3.6
   citrate ⇌ acetate + oxaloacetate  (intracellular)
   Genes: EBC_RS08190

497. MNXR49050_i, EC 3.5.1.89
   H(+) + acetate + 6-(alpha-D-glucosaminyl)-1-phosphatidyl-1D-myo-inositol ⇌ a 6-(N-acetyl-D-glucosaminyl)-1-phosphatidyl-1D-myo-inositol + H2O  (intracellular)
   Genes: MetaCyc_GHYX_568_MONOMER

498. RXN-13890
   a sophorosyloxyfatty acid O(6'')-acetate: + H2O ⇌ a sophorosyloxyfatty acid: + acetate + H(+)  (intracellular)
   Genes: MetaCyc_GHYX_4415_MONOMER or MetaCyc_GHYX_4483_MONOMER

499. MNXR61934_i, EC 3.1.1.6
   H2O + 13-[O(2')-β-D-glucopyranosyl-β-D-glucopyranosyloxy]docosanoate O(6'')-acetate ⇌ H(+) + acetate + 13-[O(2')-β-D-glucopyranosyl-β-D-glucopyranosyloxy]docosanoate  (intracellular)
   Genes: MetaCyc_GHYX_4415_MONOMER

500. RXN-13889
   a sophorosyloxyfatty acid 6',6''-diacetate: + H2O ⇌ a sophorosyloxyfatty acid O(6'')-acetate: + acetate + H(+)  (intracellular)
   Genes: MetaCyc_GHYX_4415_MONOMER or MetaCyc_GHYX_4483_MONOMER

501. MNXR61935_i, EC 3.1.1.6
   H2O + 13-sophorosyloxydocosanoate 6',6''-diacetate ⇌ H(+) + acetate + 13-[O(2')-β-D-glucopyranosyl-β-D-glucopyranosyloxy]docosanoate O(6'')-acetate  (intracellular)
   Genes: MetaCyc_GHYX_4415_MONOMER

502. MNXR62394_i, EC 1.2.5.1
   H2O + pyruvate + L-glutamine residue ⇌ CO(2) + an ubiquinol + acetate  (intracellular)
   Genes: MetaCyc_GHYX_1534_MONOMER

503. MNXR63900_i, EC 1.1.5.3
   L-glutamine residue + sn-glycerol 3-phosphate(2-) ⇌ an ubiquinol + glycerone phosphate  (intracellular)
   Genes: MetaCyc_GHYX_4315_MONOMER

504. MNXR61961_i, EC 1.1.5.2
   beta-D-glucose + L-glutamine residue ⇌ an ubiquinol + D-glucono-1,5-lactone  (intracellular)
   Genes: MetaCyc_GHYX_2309_MONOMER or MetaCyc_GHYX_1254_MONOMER

505. MNXR63940_i, EC 1.7.99.4
   nitrite + H2O + L-glutamine residue ⇌ an ubiquinol + nitrate  (intracellular)
   Genes: MetaCyc_GHYX_3588_MONOMER or MetaCyc_GHYX_3587_MONOMER or MetaCyc_GHYX_3589_MONOMER or MetaCyc_GHYX_3590_MONOMER

506. MNXR63906_i, EC 1.10.3.-
   4 H(+) + 2 H2O + 2 L-glutamine residue ⇌ 4 H(+) + 2 an ubiquinol + dioxygen  (intracellular)
   Genes: MetaCyc_GHYX_1268_MONOMER or MetaCyc_GHYX_1354_MONOMER or MetaCyc_GHYX_1355_MONOMER

507. MNXR62587_i, EC 1.10.3.10, 1.10.3.11
   5 H(+) + 2 H2O + 2 L-glutamine residue ⇌ 5 H(+) + 2 an ubiquinol + dioxygen  (intracellular)
   Genes: MetaCyc_GHYX_1268_MONOMER or MetaCyc_GHYX_1354_MONOMER or MetaCyc_GHYX_1355_MONOMER

508. MNXR64189_i, EC 1.3.5.1
   succinate(2-) + L-glutamine residue ⇌ an ubiquinol + fumarate(2-)  (intracellular)
   Genes: MetaCyc_GHYX_468_MONOMER or MetaCyc_GHYX_1346_MONOMER or MetaCyc_GHYX_1348_MONOMER

509. MNXR63907_i, EC 1.10.3.10
   8 H(+) + 2 H2O + 2 L-glutamine residue ⇌ 8 H(+) + 2 an ubiquinol + dioxygen  (intracellular)
   Genes: MetaCyc_GHYX_1042_MONOMER or MetaCyc_GHYX_1043_MONOMER or MetaCyc_GHYX_1044_MONOMER or MetaCyc_GHYX_1045_MONOMER or MetaCyc_GHYX_1046_MONOMER or MetaCyc_GHYX_1268_MONOMER or MetaCyc_GHYX_1269_MONOMER

510. MNXR61449_i, EC 1.10.2.2
   2 a reduced c-type cytochrome + L-glutamine residue ⇌ an ubiquinol + 2 ferricytochrome c  (intracellular)

511. MNXR63984_i
   H(+) + an ubiquinol + (S)-1-pyrroline-5-carboxylate ⇌ L-proline + L-glutamine residue  (intracellular)
   Genes: MetaCyc_GHYX_2692_MONOMER

512. MNXR36926_i, EC 3.4.13.9
   L-proline + an L-amino acid ⇌ a dipeptide with proline at carboxy terminal + H2O  (intracellular)
   Genes: MetaCyc_GHYX_261_MONOMER

513. MNXR61976_i, EC 1.7.2.-
   H2O + 2 ferricytochrome c + hydroxylamine ⇌ 5 H(+) + nitrite + 2 a reduced c-type cytochrome  (intracellular)

514. MNXR63084_i
   a reduced c-type cytochrome + an oxidized cytochrome c554 ⇌ a reduced cytochrome c554 + ferricytochrome c  (intracellular)

515. MNXR61471_i, EC 1.7.2.2
   7 H(+) + nitrite + 6 a reduced c-type cytochrome ⇌ NH4(+) + 2 H2O + 6 ferricytochrome c  (intracellular)

516. MNXR61999_i, EC 1.1.2.3
   (S)-lactate + 2 ferricytochrome c ⇌ 2 a reduced c-type cytochrome + pyruvate  (intracellular)
   Genes: MetaCyc_GHYX_3998_MONOMER or MetaCyc_GHYX_1235_MONOMER or MetaCyc_GHYX_2299_MONOMER

517. MNXR61914_i, EC 1.9.3.1
   2 H2O + 4 ferricytochrome c ⇌ 4 a reduced c-type cytochrome + dioxygen  (intracellular)

518. MNXR22261_i, EC 1.4.3.19
   H(+) + 2-iminoacetate + hydrogen peroxide ⇌ glycine + dioxygen  (intracellular)

519. MNXR36124_i, EC 3.4.11.2
   S-alkyl-L-cysteine + glycine ⇌ a [Cys-Gly]-S-conjugate + H2O  (intracellular)
   Genes: MetaCyc_GHYX_1578_MONOMER

520. MNXR63160_i, EC 3.4.11.2
   H2O + 4-hydroxy-2-nonenal-[Cys-Gly] conjugate ⇌ glycine + 4-hydroxy-2-nonenal-[L-Cys] conjugate  (intracellular)

521. MNXR20389_i, EC 1.4.4.2
   glycine + a [glycine-cleavage complex H protein] N6-lipoyl-L-lysine ⇌ a [glycine-cleavage complex H protein] N6-aminomethyldihydrolipoyl-L-lysine + CO(2)  (intracellular)
   Genes: MetaCyc_GHYX_662_MONOMER or MetaCyc_GHYX_3728_MONOMER

522. MNXR20390_i, EC 2.1.2.10
   a [glycine-cleavage complex H protein] N6-aminomethyldihydrolipoyl-L-lysine + (6S)-5,6,7,8-tetrahydrofolate ⇌ a [glycine-cleavage complex H protein] N6-dihydrolipoyl-L-lysine + NH4(+) + (6R)-5,10-methylenetetrahydrofolate  (intracellular)
   Genes: MetaCyc_GHYX_3730_MONOMER

523. MNXR23378_i, EC 1.8.1.4
   H(+) + NADH(2-) + a [glycine-cleavage complex H protein] N6-lipoyl-L-lysine ⇌ a [glycine-cleavage complex H protein] N6-dihydrolipoyl-L-lysine + NAD(+)  (intracellular)

524. MNXR22917_i, EC 1.8.1.4
   H(+) + NADH(2-) + a [2-oxoglutarate dehydrogenase E2 protein] N6-lipoyl-L-lysine ⇌ a [2-oxoglutarate dehydrogenase E2 protein] N6-dihydrolipoyl-L-lysine + NAD(+)  (intracellular)
   Genes: MetaCyc_GHYX_786_MONOMER

525. MNXR61473_i, EC 1.8.1.4
   H(+) + NADH(2-) + a [lipoyl-carrier protein] N6-lipoyl-L-lysine ⇌ a [lipoyl-carrier protein] N6-dihydrolipoyl-L-lysine + NAD(+)  (intracellular)
   Genes: MetaCyc_GHYX_786_MONOMER

526. MNXR22552_i, EC 1.1.1.-
   NADH(2-) + CO(2) + D-ribulose 5-phosphate(2-) ⇌ 6-phosphonatooxy-D-gluconate + NAD(+)  (intracellular)

527. MNXR6821_i, EC 1.1.1.11
   H(+) + NADH(2-) + D-xylulose ⇌ D-arabinitol + NAD(+)  (intracellular)
   Genes: MetaCyc_GHYX_2073_MONOMER

528. MNXR61938_i, EC 6.5.1.2
   DNA + NAD(+) + (deoxynucleotides)(m) ⇌ AMP + beta-nicotinamide D-ribonucleotide + (deoxynucleotides)(m)  (intracellular)
   Genes: MetaCyc_GHYX_3346_MONOMER

529. 4-(phosphonooxy)threonine:NAD oxidoreductase (MNXR16307_i), EC 1.1.1.262
   NADH(2-) + 3-ammonio-2-oxopropyl phosphate(1-) + CO(2) ⇌ 4-(phosphonooxy)-L-threonine + NAD(+)  (intracellular)
   Genes: MetaCyc_GHYX_728_MONOMER

530. R09093 (MNXR18591_i)
   (6R)-5,10-methylenetetrahydrofolate + H2O ⇌ formaldehyde + (6S)-5,6,7,8-tetrahydrofolate  (intracellular)

531. MNXR62026_i, EC 2.1.2.9
   (6S)-5,6,7,8-tetrahydrofolate + N-formylmethionyl-tRNA(fMet) ⇌ 10-formyltetrahydrofolate(2-) + L-methionyl-tRNA(fMet)  (intracellular)
   Genes: MetaCyc_GHYX_4195_MONOMER

532. Cystathionine L-homocysteine-lyase (deaminating) (MNXR14767_i), EC 4.4.1.8
   H2O + cystathionine ⇌ homocysteine zwitterion + NH4(+) + pyruvate  (intracellular)
   Genes: EBC_RS11665 or EBC_RS14360 or metC

533. MNXR2930_i, EC 2.1.1.10
   H(+) + 2 L-methionine zwitterion ⇌ S-methyl-L-methionine zwitterion + homocysteine zwitterion  (intracellular)
   Genes: MetaCyc_GHYX_3512_MONOMER

534. MNXR57681_i, EC 3.5.1.-, 3.5.1.19
   pyrazinecarboxamide + H2O ⇌ pyrazine-2-carboxylate + NH4(+)  (intracellular)
   Genes: MetaCyc_GHYX_2481_MONOMER

535. MNXR37222_i, EC 2.5.1.61
   4 H(+) + H2O + 4 porphobilinogen(1-) ⇌ 4 H(+) + 4 NH4(+) + hydroxymethylbilane  (intracellular)
   Genes: MetaCyc_GHYX_225_MONOMER

536. MNXR32575_i, EC 4.2.1.75
   H2O + uroporphyrinogen III(8-) ⇌ hydroxymethylbilane  (intracellular)
   Genes: MetaCyc_GHYX_224_MONOMER

537. D-amino-acid:(acceptor) oxidoreductase (deaminating) (MNXR60369_i), EC 1.4.99.1
   H2O + a D-amino acid + an oxidized electron acceptor ⇌ H(+) + NH4(+) + AH2 + a 2-oxocarboxylate  (intracellular)
   Genes: MetaCyc_GHYX_2495_MONOMER

538. MNXR62255_i
   2 H(+) + ascorbate + an oxidized electron acceptor ⇌ AH2 + Ascorbate radical  (intracellular)

539. MNXR63289_i
   H(+) + 2-acetyllactate + an oxidized electron acceptor ⇌ CO(2) + butane-2,3-dione + AH2  (intracellular)

540. MNXR63676_i
   AH2 + benzoylsuccinyl-CoA ⇌ 2-carboxymethyl-3-hydroxyphenylpropionyl-CoA + an oxidized electron acceptor  (intracellular)
   Genes: MetaCyc_GHYX_3207_MONOMER

541. hydrogen:(acceptor) oxidoreductase (MNXR57817_i), EC 1.12.1.2, 1.12.2.1, 1.12.99.6
   AH2 ⇌ an oxidized electron acceptor + H2  (intracellular)
   Genes: MetaCyc_GHYX_1411_MONOMER

542. MNXR63219_i
   H(+) + a 2(R)-hydroperoxy fatty acid ⇌ CO(2) + H2O + fatty aldehyde  (intracellular)

543. N-carbamoyl-L-amino acid amidohydrolase (MNXR16285_i), EC 3.5.1.87
   CO(2) + NH4(+) + an L-amino acid ⇌ N-carbamoyl-L-amino acid + H2O  (intracellular)
   Genes: MetaCyc_GHYX_907_MONOMER

544. MNXR24112_i, EC 1.2.4.1
   H(+) + pyruvate + a [pyruvate dehydrogenase E2 protein] N6-lipoyl-L-lysine ⇌ CO(2) + a [pyruvate dehydrogenase E2 protein] N6-S-acetyldihydrolipoyl-L-lysine  (intracellular)
   Genes: MetaCyc_GHYX_1534_MONOMER or MetaCyc_GHYX_784_MONOMER

545. MNXR62612_i
   Thiamine diphosphate + a [pyruvate dehydrogenase E2 protein] N6-S-acetyldihydrolipoyl-L-lysine ⇌ a [pyruvate dehydrogenase E2 protein] N6-lipoyl-L-lysine + 2-Hydroxyethyl-ThPP  (intracellular)
   Genes: MetaCyc_GHYX_1534_MONOMER or MetaCyc_GHYX_784_MONOMER

546. 2-Acetolactate pyruvate-lyase (carboxylating) (MNXR56370_i), EC 2.2.1.6
   pyruvate + 2-Hydroxyethyl-ThPP ⇌ H(+) + 2-acetyllactate + Thiamine diphosphate  (intracellular)
   Genes: alsS or ilvG or ilvI or ilvN

547. MNXR57101_i, EC 2.7.6.2
   H(+) + AMP + Thiamine diphosphate ⇌ ATP + thiamine(1+)  (intracellular)

548. MNXR5103_i, EC 2.7.1.89
   H(+) + thiamine(1+) monophosphate(2-) + ADP ⇌ ATP + thiamine(1+)  (intracellular)
   Genes: MetaCyc_GHYX_1726_MONOMER

549. MNXR8061_i, EC 2.5.1.2
   1-[(4-amino-2-methylpyrimidin-5-yl)methyl]pyridinium + 5-(2-hydroxyethyl)-4-methylthiazole ⇌ pyridine + thiamine(1+)  (intracellular)
   Genes: MetaCyc_GHYX_1038_MONOMER

550. MNXR5047_i, EC 3.1.3.2
   H2O + thiamine(1+) monophosphate(2-) ⇌ thiamine(1+) + phosphate  (intracellular)
   Genes: MetaCyc_GHYX_3017_MONOMER

551. MNXR57496_i, EC 1.11.1.11
   H(+) + ascorbate + L-dehydroascorbate ⇌ 2 Ascorbate radical  (intracellular)

552. MNXR56782_i, EC 1.11.1.11
   2 H2O + 2 Ascorbate radical ⇌ 2 H(+) + 2 ascorbate + hydrogen peroxide  (intracellular)

553. MNXR22154_i, EC 1.11.1.11
   H(+) + 2 ascorbate + hydrogen peroxide ⇌ ascorbate + 2 H2O + L-dehydroascorbate  (intracellular)

554. MNXR22392_i
   H(+) + H2O + L-dehydroascorbate ⇌ dehydroascorbate (bicyclic form)  (intracellular)

555. MNXR22391_i
   H(+) + 2,3-diketogulonate ⇌ dehydroascorbate (bicyclic form)  (intracellular)

556. MNXR22393_i
   3 H(+) + L-threonate + oxalate(2-) ⇌ hydrogen peroxide + dehydroascorbate (bicyclic form)  (intracellular)

557. MNXR22397_i
   3 H(+) + cyclic-2,3-O-oxalyl-L-threonate ⇌ dehydroascorbate (bicyclic form)  (intracellular)

558. MNXR24109_i, EC 3.5.4.-
   H2O + [tRNAArg2]-adenosine34 ⇌ NH4(+) + [tRNAArg2]-inosine34  (intracellular)
   Genes: MetaCyc_GHYX_3478_MONOMER

559. MNXR24226_i
   H(+) + NH4(+) ⇌ NH4(+)  (intracellular)

560. MNXR62931_i, EC 1.4.3.19
   H(+) + 2-iminoacetate + H2O ⇌ NH4(+) + glyoxylate  (intracellular)

561. MNXR63351_i
   2 H(+) + H2O + dioxygen + 4-Imidazolone-5-propanoate ⇌ NH4(+) + formate + 4-oxoglutaramate  (intracellular)

562. Formyl-L-methionyl peptide amidohydrolase (MNXR7342_i), EC 3.5.1.88
   H2O + formyl-L-methionyl peptide ⇌ H(+) + formate + methionyl peptide  (intracellular)
   Genes: MetaCyc_GHYX_4194_MONOMER

563. glycinamide ribonucleotide transformylase (MNXR2552_i), EC 2.1.2.-
   H(+) + N(2)-formyl-N(1)-(5-phospho-D-ribosyl)glycinamide(2-) + ADP + phosphate ⇌ ATP + formate + N(1)-(5-phospho-D-ribosyl)glycinamide(1-)  (intracellular)
   Genes: MetaCyc_GHYX_2557_MONOMER or MetaCyc_GHYX_3431_MONOMER

564. MNXR22864_i
   H2O + formyl-isoglutamine ⇌ formate + L-isoglutamine  (intracellular)

565. GTP 7,8-8,9-dihydrolase (MNXR2834_i), EC 3.5.4.16
   H2O + GTP ⇌ H(+) + formate + 7,8-dihydroneopterin 3'-triphosphate(4-)  (intracellular)
   Genes: MetaCyc_GHYX_3055_MONOMER

566. MNXR37985_i
   H2O + 4-deoxy-4-formamido-α-L-arabinopyranosyl ditrans,octacis-undecaprenyl phosphate ⇌ 4-amino-4-deoxy-alpha-L-arabinopyranosyl ditrans,octacis-undecaprenyl phosphate + formate  (intracellular)

567. RXN-14033
   alpha-aminobutyric acid + H2O ⇌ 2-oxobutanoate + NH4(+) + 2 H(+)  (intracellular)
   Genes: MetaCyc_GHYX_812_MONOMER

568. R07641 (MNXR1067_i), EC 6.3.4.16, 6.3.5.5
   2 H(+) + carbamoyl phosphate(2-) + 2 ADP + phosphate ⇌ NH4(+) + 2 ATP + bicarbonate  (intracellular)
   Genes: MetaCyc_GHYX_715_MONOMER or MetaCyc_GHYX_716_MONOMER

569. MNXR20175_i, EC 6.3.4.14
   H(+) + a carboxylated-biotinylated [BCCP dimer] + ADP + phosphate ⇌ ATP + bicarbonate + a biotinylated [BCCP dimer]  (intracellular)
   Genes: MetaCyc_GHYX_4171_MONOMER

570. MNXR22800_i
   2 a biotinylated [BCCP monomer] ⇌ a biotinylated [BCCP dimer]  (intracellular)

571. MNXR63875_i, EC 6.4.1.2
   a biotinylated [BCCP dimer] + malonyl-CoA ⇌ a carboxylated-biotinylated [BCCP dimer] + acetyl-CoA(4-)  (intracellular)
   Genes: MetaCyc_GHYX_862_MONOMER or MetaCyc_GHYX_3178_MONOMER

572. acetyl-CoA:phosphinothricin N-acetyltransferase (MNXR8812_i), EC 2.3.1.183
   H(+) + CoA + N-acetylphosphinatothricinate(2-) ⇌ acetyl-CoA(4-) + phosphinothricin(1-)  (intracellular)
   Genes: MetaCyc_GHYX_2282_MONOMER

573. TDPFUCACTRANS-RXN.c (MNXR38079_i), EC 2.3.1.-, 2.3.1.210
   H(+) + CoA + dTDP-4-acetamido-4,6-dideoxy-D-galactose ⇌ dTDP-4-amino-4,6-dideoxy-D-galactose + acetyl-CoA(4-)  (intracellular)
   Genes: MetaCyc_GHYX_211_MONOMER

574. MNXR62028_i, EC 2.3.1.9
   CoA + 2-methylacetoacetyl-CoA(4-) ⇌ acetyl-CoA(4-) + propanoyl-CoA  (intracellular)
   Genes: MetaCyc_GHYX_259_MONOMER

575. MNXR22346_i, EC 3.1.2.-
   H2O + 3-[(3aS,4S,5R,7aS)-5-hydroxy-7a-methyl-1-oxo-octahydro-1H-inden-4-yl]-3-oxopropanoyl-CoA ⇌ H(+) + 3-[(3aS,4S,5R,7aS)-5-hydroxy-7a-methyl-1-oxo-octahydro-1H-indene-4-carboxylate + acetyl-CoA(4-)  (intracellular)

576. MNXR1597_i, EC 2.3.1.57, 2.6.1.29
   H(+) + CoA + N(1)-acetylsperminium(3+) ⇌ acetyl-CoA(4-) + spermine(4+)  (intracellular)
   Genes: MetaCyc_GHYX_3510_MONOMER

577. MNXR20296_i, EC 2.3.1.57
   H(+) + CoA + Aliphatic-N-Acetyl-Diamines ⇌ an aliphatic α,ω-diamine + acetyl-CoA(4-)  (intracellular)
   Genes: MetaCyc_GHYX_3510_MONOMER

578. MNXR4886_i, EC 2.3.1.57
   H(+) + CoA + N(1)-acetylspermidine ⇌ spermidine(3+) + acetyl-CoA(4-)  (intracellular)

579. MNXR62627_i, EC 2.3.1.16
   CoA + 3-oxohexanoyl-CoA ⇌ acetyl-CoA(4-) + butanoyl-CoA  (intracellular)
   Genes: MetaCyc_GHYX_259_MONOMER or MetaCyc_GHYX_3208_MONOMER

580. MNXR22325_i, EC 2.3.1.16
   CoA + 3,22-dioxochol-4-en-24-oyl-CoA ⇌ acetyl-CoA(4-) + 3-oxo-23,24-bisnorchol-4-en-22-oyl-CoA  (intracellular)
   Genes: MetaCyc_GHYX_259_MONOMER or MetaCyc_GHYX_3208_MONOMER

581. MNXR61995_i, EC 2.3.1.16
   CoA + 3-oxo-fatty acyl-CoA(4-) ⇌ acetyl-CoA(4-) + a 2,3,4-saturated fatty acyl CoA  (intracellular)
   Genes: MetaCyc_GHYX_259_MONOMER or MetaCyc_GHYX_3208_MONOMER

582. MNXR61623_i, EC 2.8.3.9
   acetoacetate + butanoyl-CoA ⇌ butyrate + acetoacetyl-CoA  (intracellular)

583. MNXR49244_i, EC 1.1.5.-
   pyruvate + an electron-transfer-related quinol ⇌ an electron-transfer-related quinone + (R)-lactate  (intracellular)
   Genes: MetaCyc_GHYX_1429_MONOMER

584. MNXR49865_i, EC 1.1.5.3
   glycerone phosphate + an electron-transfer-related quinol ⇌ an electron-transfer-related quinone + sn-glycerol 3-phosphate(2-)  (intracellular)
   Genes: MetaCyc_GHYX_4315_MONOMER or MetaCyc_GHYX_3979_MONOMER

585. RXN-13805
   hexadecanedioyl-CoA: C37H60N7O19P3S + sn-glycerol 3-phosphate(2-) ⇌ CoA + 1-C16:0-DCA-2-LPA: C19H35O9P  (intracellular)
   Genes: MetaCyc_GHYX_3965_MONOMER or MetaCyc_GHYX_334_MONOMER

586. MNXR62064_i, EC 2.7.8.20
   an MDO-6-(glycerophospho)-D-glucose + 1,2-diacyl-sn-glycerol ⇌ an MDO-O-glucose + sn-glycerol 3-phosphate(2-)  (intracellular)
   Genes: MetaCyc_GHYX_3982_MONOMER

587. MNXR55516_i, EC 1.1.5.3, 1.1.99.5
   Ubiquinone-8 + sn-glycerol 3-phosphate(2-) ⇌ ubiquinol-8 + glycerone phosphate  (intracellular)
   Genes: MetaCyc_GHYX_4315_MONOMER or MetaCyc_GHYX_3979_MONOMER

588. MNXR63856_i
   sn-glycerol 1-phosphate(2-) + a diacylglycerol prolipoprotein ⇌ a prolipoprotein + sn-glycerol 3-phosphate(2-)  (intracellular)
   Genes: MetaCyc_GHYX_3672_MONOMER

589. MNXR63889_i
   H(+) + ADP + 3-(3-sn-phosphatidyl)-sn-glycerol 1-phosphate ⇌ ATP + sn-glycerol 3-phosphate(2-)  (intracellular)
   Genes: MetaCyc_GHYX_3028_MONOMER

590. MNXR61613_i, EC 2.7.3.9
   pyruvate + 3'-phospho-L-histidine ⇌ a [protein]-L-histidine + phosphoenolpyruvate  (intracellular)
   Genes: MetaCyc_GHYX_3351_MONOMER or MetaCyc_GHYX_3673_MONOMER

591. MNXR19579_i, EC 2.7.13.3
   H(+) + a protein N-phospho-L-histidine + ADP ⇌ ATP + a [protein]-L-histidine  (intracellular)
   Genes: MetaCyc_GHYX_7_MONOMER or MetaCyc_GHYX_1746_MONOMER or MetaCyc_GHYX_1817_MONOMER or MetaCyc_GHYX_3108_MONOMER or MetaCyc_GHYX_3634_MONOMER or MetaCyc_GHYX_3941_MONOMER or MetaCyc_GHYX_4137_MONOMER or MetaCyc_GHYX_4434_MONOMER

592. MNXR62005_i, EC 2.7.1.69
   3'-phospho-L-histidine + alpha-lactose ⇌ lactose 6-phosphate + a [protein]-L-histidine  (intracellular)
   Genes: MetaCyc_GHYX_1181_MONOMER or MetaCyc_GHYX_1322_MONOMER or MetaCyc_GHYX_1793_MONOMER or MetaCyc_GHYX_3068_MONOMER or MetaCyc_GHYX_3070_MONOMER

593. MNXR61610_i, EC 2.7.1.69
   sucrose + 3'-phospho-L-histidine ⇌ a [protein]-L-histidine + sugar phosphate  (intracellular)
   Genes: MetaCyc_GHYX_1181_MONOMER or MetaCyc_GHYX_1322_MONOMER or MetaCyc_GHYX_1793_MONOMER or MetaCyc_GHYX_3068_MONOMER or MetaCyc_GHYX_3070_MONOMER

594. 3-mercaptopyruvate:cyanide sulfurtransferase (MNXR3449_i), EC 2.8.1.2
   H(+) + pyruvate + isothiocyanic acid ⇌ H(+) + 3-mercaptopyruvate + hydrogen cyanide  (intracellular)
   Genes: MetaCyc_GHYX_3459_MONOMER

595. MNXR63102_i, EC 3.2.1.21
   H2O + (R)-4-hydroxymandelonitrile beta-D-glucoside ⇌ beta-D-glucose + hydrogen cyanide + 4-hydroxybenzaldehyde  (intracellular)
   Genes: MetaCyc_GHYX_3696_MONOMER or MetaCyc_GHYX_1430_MONOMER

596. MNXR24841_i, EC 3.2.1.93
   H2O + alpha,alpha-trehalose 6-phosphate(2-) ⇌ beta-D-glucose + beta-D-glucose 6-phosphate(2-)  (intracellular)
   Genes: MetaCyc_GHYX_4069_MONOMER

597. MNXR63103_i, EC 3.2.1.21
   H2O + linustatin ⇌ beta-D-glucose + linamarin  (intracellular)
   Genes: MetaCyc_GHYX_3696_MONOMER or MetaCyc_GHYX_1430_MONOMER

598. cellobiose glucohydrolase (MNXR10073_i), EC 3.2.1.108, 3.2.1.21, 3.2.1.74
   2 beta-D-glucose ⇌ beta-cellobiose + H2O  (intracellular)
   Genes: MetaCyc_GHYX_3696_MONOMER or MetaCyc_GHYX_1430_MONOMER

599. MNXR49061_i, EC 3.2.1.21
   beta-D-glucose + a non glucosylated glucose acceptor ⇌ beta-D-glucoside + H2O  (intracellular)
   Genes: MetaCyc_GHYX_3696_MONOMER or MetaCyc_GHYX_1430_MONOMER

600. MNXR23025_i, EC 3.2.1.21
   H2O + cis-beta-D-glucosyl-2-hydroxycinnamate ⇌ beta-D-glucose + cis-2-coumarate  (intracellular)
   Genes: MetaCyc_GHYX_3696_MONOMER or MetaCyc_GHYX_1430_MONOMER

601. MNXR63104_i, EC 3.2.1.21
   H2O + neolinustatin ⇌ beta-D-glucose + lotaustralin  (intracellular)
   Genes: MetaCyc_GHYX_3696_MONOMER or MetaCyc_GHYX_1430_MONOMER

602. MNXR19791_i, EC 3.2.1.74
   beta-D-glucose + a 1,4-β-D-glucan ⇌ a 1,4-β-D-glucan  (intracellular)
   Genes: MetaCyc_GHYX_3696_MONOMER

603. MNXR61892_i, EC 3.2.1.108, 3.2.1.23
   H2O + alpha-lactose ⇌ beta-D-glucose + beta-D-galactose  (intracellular)
   Genes: MetaCyc_GHYX_936_MONOMER or MetaCyc_GHYX_987_MONOMER

604. 3-Ketolactose galactohydrolase (MNXR59713_i), EC 3.2.1.23
   H2O + 3'-ketolactose ⇌ beta-D-glucose + 3-keto-beta-D-galactose  (intracellular)
   Genes: MetaCyc_GHYX_936_MONOMER or MetaCyc_GHYX_987_MONOMER

605. MNXR27149_i, EC 1.1.1.-
   H(+) + 3-keto-beta-D-galactose + NADPH ⇌ beta-D-galactose + NADP(+)  (intracellular)

606. MNXR22116_i, EC 3.2.1.23
   H2O + XXLG xyloglucan oligosaccharide ⇌ beta-D-galactose + XXXG xyloglucan oligosaccharide  (intracellular)
   Genes: MetaCyc_GHYX_936_MONOMER or MetaCyc_GHYX_987_MONOMER

607. MNXR61701_i, EC 3.2.1.23
   H2O + a beta-D-galactoside ⇌ beta-D-galactose + a non galactosylated galactose acceptor  (intracellular)
   Genes: MetaCyc_GHYX_936_MONOMER or MetaCyc_GHYX_987_MONOMER

608. MNXR22118_i, EC 3.2.1.23
   2 H2O + XLLG xyloglucan oligosaccharide ⇌ 2 beta-D-galactose + XXXG xyloglucan oligosaccharide  (intracellular)
   Genes: MetaCyc_GHYX_936_MONOMER or MetaCyc_GHYX_987_MONOMER

609. MNXR22117_i, EC 3.2.1.23
   H2O + XLXG xyloglucan oligosaccharide ⇌ beta-D-galactose + XXXG xyloglucan oligosaccharide  (intracellular)
   Genes: MetaCyc_GHYX_936_MONOMER or MetaCyc_GHYX_987_MONOMER

610. MNXR8754_i, EC 5.1.3.3, 5.1.3.-
   beta-D-galactose ⇌ alpha-D-galactose  (intracellular)
   Genes: MetaCyc_GHYX_2485_MONOMER or MetaCyc_GHYX_1377_MONOMER or MetaCyc_GHYX_2100_MONOMER

611. MNXR20373_i, EC 2.7.1.6
   H(+) + alpha-D-galactose 1-phosphate(2-) + ADP ⇌ ATP + alpha-D-galactose  (intracellular)
   Genes: MetaCyc_GHYX_1378_MONOMER

612. MNXR24381_i, EC 1.3.1.-
   a (1'-hydroxy-3',5'-dioxo-2'-(3''-oxobutanoyl)cyclohexyl)-3,5-dioxohexanethioate-[PKS-acp] + NADPH ⇌ a (1',5'-dihydroxy-3'-oxo-2'-(3''-oxobutanoyl)cyclohexyl)-3,5-dioxohexanethioate-[PKS-acp] + NADP(+)  (intracellular)
   Genes: MetaCyc_GHYX_4937_MONOMER or MetaCyc_GHYX_166_MONOMER or MetaCyc_GHYX_1250_MONOMER or MetaCyc_GHYX_1786_MONOMER or MetaCyc_GHYX_2486_MONOMER or MetaCyc_GHYX_2616_MONOMER or MetaCyc_GHYX_3323_MONOMER or MetaCyc_GHYX_3594_MONOMER or MetaCyc_GHYX_3678_MONOMER

613. 2-dehydro-D-gluconate:NADP+ 2-oxidoreductase (MNXR1609_i), EC 1.1.1.274
   H(+) + NADPH + 2,5-didehydro-D-gluconate ⇌ NADP(+) + 2-dehydro-D-gluconate  (intracellular)
   Genes: MetaCyc_GHYX_2617_MONOMER or MetaCyc_GHYX_882_MONOMER or MetaCyc_GHYX_3917_MONOMER

614. MNXR37828_i, EC 1.14.13.-
   3 H(+) + NADP(+) + divinyl protochlorophyllide a ⇌ NADPH + 131-oxo-magnesium-protoporphyrin IX 13-monomethyl ester  (intracellular)

615. MNXR37827_i, EC 1.14.13.-
   3 H(+) + NADP(+) + 131-oxo-magnesium-protoporphyrin IX 13-monomethyl ester ⇌ NADPH + 131-hydroxy-magnesium-protoporphyrin IX 13-monomethyl ester  (intracellular)

616. MNXR52397_i, EC 1.14.13.-
   H2O + NADPH + magnesium-protoporphyrin IX 13-monomethyl ester ⇌ 3 H(+) + NADP(+) + 131-hydroxy-magnesium-protoporphyrin IX 13-monomethyl ester  (intracellular)